Starch and sucrose metabolism in Escherichia coli 83972
Subsystem of AGORA2 Escherichia coli 83972, a genome-scale metabolic model of Escherichia coli 83972, version 2.01. It holds 26 reactions and 28 genes.

- Maltose + maltotriose -> D-glucose + Maltotetraose in the cytosol. Amylomaltase (maltotriose) (EC 2.4.1.25), encoded by HMPREF0358_RS10170.
- H2O + alpha-Methyl-D-glucoside <-> D-glucose + methanol in the cytosol. beta-glucosidase (methyl-alpha-D-glucoside) (EC 3.2.1.21), encoded by WP_000871498.1.
- H2O + beta-Methylglucoside <-> D-glucose + methanol in the cytosol. beta-glucosidase (EC 3.2.1.21), encoded by WP_000871498.1.
- Maltose + phosphate <-> beta D-Glucose 1-phosphate + D-glucose in the cytosol. Maltose phosphorylase (EC 2.4.1.8), encoded by HMPREF0358_RS20210 and HMPREF0358_RS20210.
- phosphate + Trehalose <-> beta D-Glucose 1-phosphate + D-glucose in the cytosol. alpha,alpha-Trehalose:orthophosphate beta-D-glucosyltransferase (EC 2.4.1.64), encoded by HMPREF0358_RS20210 and HMPREF0358_RS20210.
- 2 Sucrose <-> 1F-beta-D-Fructosylsucrose + D-glucose in the cytosol. Sucrose:sucrose 1F-beta-D-fructosyltransferase, encoded by HMPREF0358_RS14065 or WP_001304764.1.
- Maltose + Maltotetraose -> D-glucose + maltopentaose in the cytosol. Amylomaltase (maltotetraose) (EC 2.4.1.25), encoded by HMPREF0358_RS10170.
- Maltose + maltopentaose -> D-glucose + Maltohexaose in the cytosol. Amylomaltase (maltopentaose) (EC 2.4.1.25), encoded by HMPREF0358_RS10170.
- Maltose + Maltohexaose -> D-glucose + maltoheptaose in the cytosol. Amylomaltase (maltohexaose) (EC 2.4.1.25), encoded by HMPREF0358_RS10170.
- maltoheptaose + phosphate <-> D-Glucose 1-phosphate + Maltohexaose in the cytosol. Maltodextrin phosphorylase (maltoheptaose) (EC 2.4.1.1), encoded by HMPREF0358_RS10165 or WP_000081882.1.
- 3-Phospho-D-glyceroyl phosphate + D-Glucose 1-phosphate -> 3-Phospho-D-glycerate + Alpha-D-Glucose 1,6-bisphosphate in the cytosol. 3 phospho D glyceroyl phosphate alpha D glucose 1 phosphate 6 phosphotransferase, encoded by HMPREF0358_RS07670.
- 2 D-Glucose 1-phosphate + H+ -> Alpha-D-Glucose 1,6-bisphosphate + D-glucose in the cytosol. D Glucose 1 phosphate D glucose 1 phosphate 6 phosphotransferase irreversible, encoded by WP_001297976.1.
- maltopentaose + phosphate <-> D-Glucose 1-phosphate + Maltotetraose in the cytosol. Maltodextrin phosphorylase (maltopentaose) (EC 2.4.1.1), encoded by HMPREF0358_RS10165 or WP_000081882.1.
- Maltohexaose + phosphate <-> D-Glucose 1-phosphate + maltopentaose in the cytosol. Maltodextrin phosphorylase (maltohexaose) (EC 2.4.1.1), encoded by WP_000081882.1 or HMPREF0358_RS10165.
- cellobiose + H2O -> 2 D-glucose in the cytosol. 1,4-beta-D-Glucan glucohydrolase (EC 3.2.1.21), encoded by WP_000871498.1.
- ATP + cellobiose -> 6-Phospho-beta-D-glucosyl-(1,4)-D-glucose + ADP + H+ in the cytosol. beta-glucoside kinase, cellobiose kinase, encoded by HMPREF0358_RS18905 or WP_001116601.1.
- ADP alpha-D-glucoside(2-) -> ADP + Glycogen + H+ in the cytosol. glycogen synthase (ADPGlc) (EC 2.4.1.21), encoded by HMPREF0358_RS10065.
- Glycogen + phosphate -> D-Glucose 1-phosphate in the cytosol. glycogen phosphorylase, encoded by (WP_000081882.1 or HMPREF0358_RS10165) or (HMPREF0358_RS10070 or WP_000993444.1).
- H2O + Maltose -> 2 D-glucose in the cytosol. Alpha-Glucosidase (EC 3.2.1.20), encoded by WP_000695438.1 or HMPREF0358_RS11725.
- H2O + Maltose 6-phosphate -> D-Glucose 6-phosphate + D-glucose in the cytosol. maltose-6-phosphate hydrolase (EC 3.2.1.122), no gene assigned.
- D-Glucose 6-phosphate + UDPglucose -> H+ + alpha,alpha-Trehalose 6-phosphate + UDP in the cytosol. alpha,alpha-trehalose-phosphate synthase (UDP-forming) (EC 2.4.1.15), encoded by HMPREF0358_RS22800.
- H2O + alpha,alpha-Trehalose 6-phosphate -> D-Glucose 6-phosphate + D-glucose in the cytosol. trehalose-6-phosphate hydrolase (EC 3.2.1.93), encoded by HMPREF0358_RS15910.
- H2O + alpha,alpha-Trehalose 6-phosphate -> phosphate + Trehalose in the cytosol. trehalose-phosphatase (EC 3.1.3.12), encoded by HMPREF0358_RS22805.
- H2O + Trehalose -> 2 D-glucose in the cytosol. Alpha, Alpha-Trehalase (EC 3.2.1.28), encoded by (WP_000934214.1 or WP_000841742.1 or HMPREF0358_RS19605) or HMPREF0358_RS09590 or (WP_000945903.1 or HMPREF0358_RS21455).
- Acetyl-CoA + Maltose <-> Acetyl-maltose + CoA in the cytosol. maltose O-acetyltransferase (EC 2.3.1.79), encoded by HMPREF0358_RS11995 or WP_000102539.1.
- H2O + UDPglucose -> D-Glucose 1-phosphate + 2 H+ + UMP in the cytosol. UDPglucose Pyrophosphohydrolase (EC 3.6.1.45, 3.6.1.8, 3.6.1.9), encoded by HMPREF0358_RS12100.